P. pastoris model iMT1026 v3 (ymorningrock/ferulic-acid-tolerance): Pentose phosphate pathway
Organism: Komagataella phaffii GS115
5 reactions and 6 genes.

1. D-arabinitol dehydrogenase (D-xyulose-forming), EC 1.1.1.11
   H+ + NADH + D-Xylulose => NAD+ + D-Arabitol  (cytosol)
   Genes: PAS_chr2-1_0775

2. beta-D-Glucose:NADP+ 1-oxoreductase, EC 1.1.1.47
   beta-D-Glucose + NADP => H+ + NADPH + D-Glucono-1,5-lactone  (cytosol)

3. spontaneous conversion
   H2O + D-Glucono-1,5-lactone <=> H+ + D-gluconate  (cytosol)

4. gluconokinase, EC 2.7.1.12
   ATP + D-gluconate => H+ + ADP + 6-Phospho-D-gluconate  (cytosol)
   Genes: PAS_chr1-4_0669

5. phosphoribosylpyrophosphate synthetase, EC 2.7.6.1
   ATP + alpha-D-Ribose 5-phosphate <=> H+ + AMP + 5-Phospho-alpha-D-ribose 1-diphosphate  (cytosol)
   Genes: PAS_chr2-2_0174 or PAS_chr3_0062 or PAS_chr1-1_0436 or PAS_chr1-1_0006